Cofactor and Prosthetic Group Biosynthesis in an organism or community that the file does not name
Subsystem of E. coli iJR904 (bioasp/meneco-pp), a genome-scale metabolic model of an organism or community that the file does not name. It holds 150 reactions.
The model file names no subsystems; reactions are grouped by the subsystem or pathway that their identifiers have in BiGG, VMH, KEGG or MetaCyc, so a group may be only a fragment of its pathway.

- 2-Methyl-4-amino-5-hydroxymethylpyrimidine diphosphate + H2O -> H+ + 4-Amino-2-methyl-5-phosphomethylpyrimidine + Phosphate in the cytosol. 2-Methyl-4-amino-5-hydroxymethylpyrimidine diphosphatase, no gene assigned.
- Adenosyl cobinamide phosphate + GTP C10H12N5O14P3 + H+ -> Adenosine-GDP-cobinamide + Diphosphate in the cytosol. Adenosyl cobinamide phosphate guanyltransferase (EC 2.7.7.62), no gene assigned.
- Adenosine-GDP-cobinamide + N1-(alpha-D-ribosyl)-5,6-dimethylbenzimidazole -> H+ + GMP C10H12N5O8P + Adenosylcobalamin in the cytosol. Adenosylcobalamin 5'-phosphate synthase (EC 2.7.8.26), no gene assigned.
- Chorismate + gln-L -> glu-L + 4-amino-4-deoxychorismate in the cytosol. 4-amino-4-deoxychorismate synthase (EC 2.6.1.85), no gene assigned.
- 4-amino-4-deoxychorismate -> Pyruvate + H+ + 4-Aminobenzoate in the cytosol. 4-aminobenzoate synthase (EC 4.1.3.38), no gene assigned.
- Glyceraldehyde 3-phosphate + H+ + Pyruvate -> CO2 + 1-deoxy-D-xylulose 5-phosphate in the cytosol. 1-deoxy-D-xylulose 5-phosphate synthase (EC 2.2.1.7), no gene assigned.
- 1-deoxy-D-xylulose 5-phosphate + H+ + NADPH -> NADP+ + 2-C-methyl-D-erythritol 4-phosphate in the cytosol. 1-deoxy-D-xylulose reductoisomerase (EC 1.1.1.267), no gene assigned.
- 2-C-methyl-D-erythritol 4-phosphate + CTP C9H12N3O14P3 + H+ -> 4-(cytidine 5'-diphospho)-2-C-methyl-D-erythritol + Diphosphate in the cytosol. 2-C-methyl-D-erythritol 4-phosphate cytidylyltransferase (EC 2.7.7.60), no gene assigned.
- 4-(cytidine 5'-diphospho)-2-C-methyl-D-erythritol + ATP C10H12N5O13P3 -> ADP C10H12N5O10P2 + H+ + 2-phospho-4-(cytidine 5'-diphospho)-2-C-methyl-D-erythritol in the cytosol. 4-(cytidine 5'-diphospho)-2-C-methyl-D-erythritol kinase (EC 2.7.1.148), no gene assigned.
- 2-phospho-4-(cytidine 5'-diphospho)-2-C-methyl-D-erythritol -> CMP C9H12N3O8P + 2-C-methyl-D-erythritol 2,4-cyclodiphosphate in the cytosol. 2-C-methyl-D-erythritol 2,4-cyclodiphosphate synthase (EC 4.6.1.12), no gene assigned.
- ATP C10H12N5O13P3 + Dehydroglycine + 1-deoxy-D-xylulose 5-phosphate + H+ + IscS with bound sulfur + NADPH -> CO2 + NADP+ + 2 H2O + Diphosphate + AMP C10H12N5O7P + 4-Methyl-5-(2-phosphoethyl)-thiazole + IscS sulfur acceptor protein in the cytosol. Thiazole phosphate synthesis, no gene assigned.
- cys-L + IscS sulfur acceptor protein -> ala-L + IscS with bound sulfur in the cytosol. ISC Cysteine desulfuration, no gene assigned.
- ala-L + Pyridoxal 5'-phosphate -> Pyruvate + Pyridoxamine 5'-phosphate in the cytosol. Alanine transaminase, no gene assigned.
- H2O + Pyridoxamine 5'-phosphate -> Pyridoxamine + Phosphate in the cytosol. Hypothetical enyme (EC 3.1.3.74), no gene assigned.
- ATP C10H12N5O13P3 + Pyridoxamine -> Pyridoxamine 5'-phosphate + ADP C10H12N5O10P2 + H+ in the cytosol. Pyridoxamine kinase (EC 2.7.1.35), no gene assigned.
- ala-L + Pimeloyl-[acyl-carrier protein] -> CO2 + ACP + 8-Amino-7-oxononanoate in the cytosol. 8-amino-7-oxononanoate synthase (EC 2.3.1.47), no gene assigned.
- 8-Amino-7-oxononanoate + S-Adenosyl-L-methionine <-> 7,8-Diaminononanoate + S-Adenosyl-4-methylthio-2-oxobutanoate in the cytosol. Adenosylmethionine-8-amino-7-oxononanoate transaminase (EC 2.6.1.62), no gene assigned.
- [2Fe-1S] desulfurated iron-sulfur cluster + IscS with bound sulfur + IscU scaffold protein -> 4 H+ + iscu-2fe2s + IscS sulfur acceptor protein in the cytosol. ISC [2Fe-2S] regeneration, no gene assigned.
- FADH2 + 2 Fe2+ + 2 IscS with bound sulfur + iscu-2fe2s -> 6 H+ + iscu-2fe2s2 + FAD + 2 IscS sulfur acceptor protein in the cytosol. ISC [2Fe-2S] Synthesis II, no gene assigned.
- FADH2 + 2 H+ + iscu-2fe2s2 -> iscu-4fe4s + FAD in the cytosol. ISC [4Fe-4S] Reduction, no gene assigned.
- 4 H+ + iscu-4fe4s -> IscU scaffold protein + [4Fe-4S] iron-sulfur cluster in the cytosol. ISC [4Fe-4S] Transfer, no gene assigned.
- 2 [4Fe-4S] iron-sulfur cluster + 2 H+ + Hydrogen peroxide -> 2 Iron (Fe3+) + 2 [3Fe-4S] damaged iron-sulfur cluster + 2 H2O in the cytosol. Iron-sulfur cluster damage (peroxide, spontaneous), no gene assigned.
- [3Fe-4S] damaged iron-sulfur cluster + Fe2+ -> [4Fe-4S] iron-sulfur cluster in the cytosol. Iron-sulfur cluster repair, no gene assigned.
- 2 [4Fe-4S] iron-sulfur cluster + 2 H+ + 2 Nitric oxide -> 2 Iron (Fe3+) + 2 [3Fe-4S] damaged iron-sulfur cluster + H2O + Nitrous oxide in the cytosol. Iron-sulfur cluster damage (nitrous oxide, spontaneous), no gene assigned.
- FADH2 + 2 Iron (Fe3+) -> 2 H+ + 2 Fe2+ + FAD in the cytosol. Fe(III) reduction, no gene assigned.
- Fe2+ + Protoporphyrin -> 2 H+ + Protoheme C34H30FeN4O4 in the cytosol. Ferrochelatase (EC 4.99.1.1), no gene assigned.
- Farnesyl diphosphate + H2O + Protoheme C34H30FeN4O4 -> Diphosphate + Heme O C49H56FeN4O5 in the cytosol. Heme O synthase (EC 2.5.1.-), no gene assigned.
- FADH2 + 2 Fe2+ + 2 IscS with bound sulfur + IscU scaffold protein -> 6 H+ + FAD + iscu-2fe2s + 2 IscS sulfur acceptor protein in the cytosol. ISC [2Fe-2S] Synthesis, no gene assigned.
- ATP C10H12N5O13P3 + FADH2 + 2 Fe2+ + H2O + SufBCD scaffold complex + 2 SufSE with bound sulfur -> ADP C10H12N5O10P2 + 7 H+ + 2 SufSE sulfur acceptor complex + Phosphate + FAD + sufbcd-2fe2s in the cytosol. SUF [2Fe-2S] Synthesis, no gene assigned.
- ATP C10H12N5O13P3 + FADH2 + 2 Fe2+ + H2O + sufbcd-2fe2s + 2 SufSE with bound sulfur -> ADP C10H12N5O10P2 + 7 H+ + 2 SufSE sulfur acceptor complex + Phosphate + FAD + sufbcd-2fe2s2 in the cytosol. SUF [2Fe-2S] Synthesis II, no gene assigned.
- cys-L + SufSE sulfur acceptor complex -> ala-L + SufSE with bound sulfur in the cytosol. SUF Cysteine desulfuration, no gene assigned.
- [2Fe-1S] desulfurated iron-sulfur cluster + ATP C10H12N5O13P3 + H2O + SufBCD scaffold complex + SufSE with bound sulfur -> ADP C10H12N5O10P2 + 5 H+ + SufSE sulfur acceptor complex + Phosphate + sufbcd-2fe2s in the cytosol. SUF [2Fe-2S] regeneration, no gene assigned.
- 4 H+ + sufbcd-2fe2s -> SufBCD scaffold complex + [2Fe-2S] iron-sulfur cluster in the cytosol. SUF [2Fe-2S] Transfer, no gene assigned.
- [2Fe-2S] iron-sulfur cluster + S-Adenosyl-L-methionine + Dethiobiotin -> H+ + Biotin + dad-5 + [2Fe-1S] desulfurated iron-sulfur cluster + met-L in the cytosol. Biotin synthase, no gene assigned.
- dad-5 + H2O -> 5'-deoxyribose + Adenine in the cytosol. 5'-deoxyadenosine nuclosidase, no gene assigned.
- Fe2+ + Sirohydrochlorin -> 3 H+ + Siroheme C42H36FeN4O16 in the cytosol. Sirohydrochlorin ferrochelatase (EC 4.99.1.4), no gene assigned.
- [4Fe-4S] iron-sulfur cluster + 2 S-Adenosyl-L-methionine + H+ + NAD+ + Octanoate (protein bound) -> 2 dad-5 + 2 Fe2+ + Lipoate (protein bound) + [2Fe-2S] iron-sulfur cluster + NADH + 2 met-L in the cytosol. Lipoate synthase, no gene assigned.
- IscS with bound sulfur + MoaD Protein with bound AMP + NADH -> NAD+ + AMP C10H12N5O7P + MoaD Protein with thiocarboxylate + IscS sulfur acceptor protein in the cytosol. MoaD sulfuration (nadh, assumed), no gene assigned.
- Cyclic pyranopterin monophosphate + Copper + 2 MoaD Protein with thiocarboxylate -> Molybdopterin + 5 H+ + 2 MoaD Protein with carboxylate in the cytosol. Molybdopterin synthase, no gene assigned.
- ATP C10H12N5O13P3 + H+ + MoaD Protein with carboxylate -> MoaD Protein with bound AMP + Diphosphate in the cytosol. Molybdopterin synthase sulfurylase, no gene assigned.
- ATP C10H12N5O13P3 + H+ + Molybdopterin -> Diphosphate + Adenylated molybdopterin in the cytosol. Molybdopterin adenylyltransferase (EC 2.7.7.75), no gene assigned.
- Molybdenum cofactor + Adenylated molybdopterin -> Copper + Bis-molybdenum cofactor + AMP C10H12N5O7P in the cytosol. Bis-molybdenum cofactor synthase, no gene assigned.
- Bis-molybdenum cofactor + GTP C10H12N5O14P3 + H+ -> Bis-molybdopterin mono-guanine dinucleotide + Diphosphate in the cytosol. Bis-molybdopterin guanine dinucleotide synthase (single GDP), no gene assigned.
- Bis-molybdopterin mono-guanine dinucleotide + GTP C10H12N5O14P3 + H+ -> Bis-molybdopterin guanine dinucleotide + Diphosphate in the cytosol. Bis-molybdopterin guanine dinucleotide synthase, no gene assigned.
- Adenylated molybdopterin + Tungsten binding cofactor -> Tungsten bispterin cofactor + Copper + AMP C10H12N5O7P in the cytosol. Tungsten bispterin cofactor synthase, no gene assigned.
- Tungsten bispterin cofactor + GTP C10H12N5O14P3 + H+ -> Diphosphate + Tungsten bispterin cofactor mono-guanine dinucleotide in the cytosol. Tungsten bispterin guanine dinucleotide synthase (single GDP), no gene assigned.
- 2 H+ + Molybdate + Adenylated molybdopterin -> Copper + H2O + AMP C10H12N5O7P + Molybdenum cofactor in the cytosol. Molybdenum cofactor synthase, no gene assigned.
- GTP C10H12N5O14P3 + H+ + Molybdenum cofactor -> Molybdopterin guanine dinucleotide + Diphosphate in the cytosol. Molybdopterin guanine dinucleotide synthase, no gene assigned.
- 2 H+ + Adenylated molybdopterin + Tungstate -> Copper + Tungsten binding cofactor + H2O + AMP C10H12N5O7P in the cytosol. Tungsten pterin cofactor synthase, no gene assigned.
- ATP C10H12N5O13P3 + cys-L + glu-L -> ADP C10H12N5O10P2 + H+ + Gamma-L-Glutamyl-L-cysteine + Phosphate in the cytosol. Gamma-glutamylcysteine synthetase (EC 6.3.2.2), no gene assigned.
- ATP C10H12N5O13P3 + Gamma-L-Glutamyl-L-cysteine + Glycine -> Reduced glutathione + ADP C10H12N5O10P2 + H+ + Phosphate in the cytosol. Glutathione synthetase (EC 6.3.2.3), no gene assigned.
- Formaldehyde + Reduced glutathione <-> Hydroxymethylglutathione in the cytosol. Formaldehyde glutathione ligase (spontaneous) (EC 4.4.1.22), no gene assigned.
- Hydroxymethylglutathione + NAD+ <-> H+ + S-Formylglutathione + NADH in the cytosol. Formaldehyde dehydrogenase (EC 1.1.1, 1.1.1.284), no gene assigned.
- S-Formylglutathione + H2O -> Reduced glutathione + H+ + Formate in the cytosol. S-Formylglutathione hydralase (EC 3.1.2.12), no gene assigned.
- ATP C10H12N5O13P3 + glu-L + TRNA (Glu) -> Diphosphate + AMP C10H12N5O7P + L-Glutamyl-tRNA(Glu) in the cytosol. Glutamyl-tRNA synthetase (EC 6.1.1, 6.1.1.17, 6.1.1.24), no gene assigned.
- L-Glutamyl-tRNA(Glu) + H+ + NADPH -> L-Glutamate 1-semialdehyde + NADP+ + TRNA (Glu) in the cytosol. Glutamyl-tRNA reductase (EC 1.2.1.70), no gene assigned.
- asp-L + Ubiquinone-8 -> H+ + Iminoaspartate + Ubiquinol-8 in the cytosol. L-aspartate oxidase, no gene assigned.
- Dihydroxyacetone phosphate + Iminoaspartate -> 2 H2O + Quinolinate + Phosphate in the cytosol. Quinolinate synthase (EC 2.5.1.72), no gene assigned.
- 2 H+ + 5-Phospho-alpha-D-ribose 1-diphosphate + Quinolinate -> CO2 + Diphosphate + Nicotinate D-ribonucleotide in the cytosol. Nicotinate-nucleotide diphosphorylase (carboxylating) (EC 2.4.2.19), no gene assigned.
- 5,6-Dimethylbenzimidazole + Nicotinate D-ribonucleotide -> H+ + Nicotinate + N1-(5-Phospho-alpha-D-ribosyl)-5,6-dimethylbenzimidazole in the cytosol. Nicotinate-nucleotide dimethylbenzimidazole phosphoribosyltransferase (EC 2.4.2.21), no gene assigned.
- N1-(5-Phospho-alpha-D-ribosyl)-5,6-dimethylbenzimidazole + H2O -> N1-(alpha-D-ribosyl)-5,6-dimethylbenzimidazole + Phosphate in the cytosol. Alpha-ribazole 5-phosphate phosphatase (EC 3.1.3.73), no gene assigned.
- ATP C10H12N5O13P3 + H2O + Nicotinate + 5-Phospho-alpha-D-ribose 1-diphosphate -> ADP C10H12N5O10P2 + Diphosphate + Phosphate + Nicotinate D-ribonucleotide in the cytosol. Nicotinic acid mononucleotide pyrophosphorylase (EC 6.3.4.21), no gene assigned.
- asp-L + Fumarate -> Succinate + H+ + Iminoaspartate in the cytosol. L-aspartate oxidase (EC 1.5.99), no gene assigned.
- ATP C10H12N5O13P3 + Cobinamide + H+ <-> Adenosyl cobinamide + Inorganic triphosphate in the cytosol. Cobinamide adenyltransferase (EC 2.5.1.17), no gene assigned.
- 6-carboxy-5,6,7,8-tetrahydropterin + H+ -> 7-deaza-7-carboxyguanine + Ammonium in the cytosol. 7-deaza-7-carboxyguanine synthase (EC 4.3.99.3), no gene assigned.
- ATP C10H12N5O13P3 + 7-deaza-7-carboxyguanine + Ammonium -> ADP C10H12N5O10P2 + H+ + 7-cyano-7-carbaguanine + H2O + Phosphate in the cytosol. 7-cyano-7-carbaguanine synthase (EC 6.3.4.20), no gene assigned.
- 3 H+ + 2 NADPH + 7-cyano-7-carbaguanine -> 2 NADP+ + 7-aminomethyl-7-deazaguanine in the cytosol. 7-cyano-7-deazaguanine reductase (EC 1.7.1.13), no gene assigned.
- Chorismate -> Pyruvate + 4-Hydroxybenzoate in the cytosol. Chorismate pyruvate lyase (EC 4.1.3.40), no gene assigned.
- 4-Hydroxybenzoate + All-trans-Octaprenyl diphosphate -> 3-Octaprenyl-4-hydroxybenzoate + Diphosphate in the cytosol. Hydroxybenzoate octaprenyltransferase (EC 2.5.1.39), no gene assigned.
- ru5p-D -> H+ + 3,4-dihydroxy-2-butanone 4-phosphate + Formate in the cytosol. 3,4-Dihydroxy-2-butanone-4-phosphate synthase (EC 4.1.99.12), no gene assigned.
- 4-(1-D-Ribitylamino)-5-aminouracil + 3,4-dihydroxy-2-butanone 4-phosphate -> 6,7-Dimethyl-8-(1-D-ribityl)lumazine + 2 H2O + Phosphate in the cytosol. Riboflavin synthase (EC 2.5.1.78, 2.5.1.9), no gene assigned.
- 7,8-Dihydrofolate + H+ + NADPH <-> NADP+ + 5,6,7,8-Tetrahydrofolate in the cytosol. Dihydrofolate reductase (EC 1.5.1.3), no gene assigned.
- 2,5-Diamino-6-(ribosylamino)-4-(3H)-pyrimidinone 5'-phosphate + H+ + H2O -> 5-Amino-6-(5'-phosphoribosylamino)uracil + Ammonium in the cytosol. Diaminohydroxyphosphoribosylaminopryrimidine deaminase (25drapp) (EC 3.5.4.26), no gene assigned.
- H+ + 1-hydroxy-2-methyl-2-(E)-butenyl 4-diphosphate + NADH -> Dimethylallyl diphosphate + H2O + NAD+ in the cytosol. 1-hydroxy-2-methyl-2-(E)-butenyl 4-diphosphate reductase (dmpp) (EC 1.17.1.2), no gene assigned.
- Dimethylallyl diphosphate + Isopentenyl diphosphate -> Diphosphate + Geranyl diphosphate in the cytosol. Dimethylallyltranstransferase (EC 2.5.1.1), no gene assigned.
- Geranyl diphosphate + Isopentenyl diphosphate -> Farnesyl diphosphate + Diphosphate in the cytosol. Geranyltranstransferase (EC 2.5.1.10), no gene assigned.
- Farnesyl diphosphate + 5 Isopentenyl diphosphate -> All-trans-Octaprenyl diphosphate + 5 Diphosphate in the cytosol. Octaprenyl pyrophosphate synthase (EC 2.5.1.90), no gene assigned.
- 1,4-Dihydroxy-2-naphthoate + H+ + All-trans-Octaprenyl diphosphate -> CO2 + 2-Demethylmenaquinol 8 + Diphosphate in the cytosol. 1,4-dihydroxy-2-naphthoate octaprenyltransferase (EC 2.5.1.74), no gene assigned.
- 2-Demethylmenaquinol 8 + S-Adenosyl-L-methionine -> H+ + Menaquinol 8 + S-Adenosyl-L-homocysteine in the cytosol. S-adenosylmethione:2-demthylmenaquinole methyltransferase (menaquinone 8) (EC 2.1.1.163), no gene assigned.
- Farnesyl diphosphate + 8 Isopentenyl diphosphate -> Undecaprenyl diphosphate + 8 Diphosphate in the cytosol. Undecaprenyl diphosphate synthase (EC 2.5.1, 2.5.1.31, 2.5.1.), no gene assigned.
- Isopentenyl diphosphate <-> Dimethylallyl diphosphate in the cytosol. Isopentenyl-diphosphate D-isomerase (EC 5.3.3.2), no gene assigned.
- FAD + H+ + NADH -> FADH2 + NAD+ in the cytosol. FAD reductase (EC 1.5.1.36, 1.5.1.37, 1.5.1.45), no gene assigned.
- FAD + H+ + NADPH -> NADP+ + FADH2 in the cytosol. FAD reductase (EC 1.5.1.30, 1.5.1.45), no gene assigned.
- H+ + NADPH + Riboflavin C17H20N4O6 -> NADP+ + Reduced riboflavin in the cytosol. Flavin reductase (EC 1.5.1.30, 1.5.1.41), no gene assigned.
- Reduced glutathione + H2O -> glu-L + Cys Gly C5H10N2O3S in the periplasm. Glutathione hydralase (periplasmic) (EC 3.4.19, 3.4.19.13), no gene assigned.
- GTP C10H12N5O14P3 + H2O -> 2-Amino-4-hydroxy-6-(erythro-1,2,3-trihydroxypropyl)dihydropteridine triphosphate + H+ + Formate in the cytosol. GTP cyclohydrolase I (EC 3.5.4.16), no gene assigned.
- 2-Amino-4-hydroxy-6-(erythro-1,2,3-trihydroxypropyl)dihydropteridine triphosphate <-> Dihydromonapterin-triphosphate in the cytosol. Dihydroneopterin triphosphate 2'-epimerase (EC 5.1.99.), no gene assigned.
- 2-Amino-4-hydroxy-6-(erythro-1,2,3-trihydroxypropyl)dihydropteridine triphosphate + H2O -> Dihydroneopterin monophosphate + H+ + Diphosphate in the cytosol. Dihydroneopterin triphosphate pyrophosphatase (EC 3.6.1.67), no gene assigned.
- Dihydroneopterin monophosphate + H2O -> Phosphate + Dihydroneopterin in the cytosol. Dihydroneopterin monophosphate dephosphorylase (EC 3.6.1, 3.6.1.-), no gene assigned.
- Dihydroneopterin <-> Glycolaldehyde + 6-hydroxymethyl dihydropterin in the cytosol. Dihydroneopterin aldolase reversible (EC 4.1.2.25), no gene assigned.
- 6-hydroxymethyl dihydropterin + ATP C10H12N5O13P3 -> H+ + AMP C10H12N5O7P + 6-hydroxymethyl-dihydropterin pyrophosphate in the cytosol. 6-hydroxymethyl-dihydropterin pyrophosphokinase (EC 2.7.6.3), no gene assigned.
- Dihydroneopterin <-> Dihydromonapterin in the cytosol. Dihydroneopterin epimerase, no gene assigned.
- Dihydromonapterin + H+ + NADPH -> NADP+ + Tetrahydromonapterin in the cytosol. Dihydromonapterin reductase, no gene assigned.
- ATP C10H12N5O13P3 + GTP C10H12N5O14P3 -> H+ + AMP C10H12N5O7P + Guanosine 3'-diphosphate 5'-triphosphate in the cytosol. GTP diphosphokinase (EC 2.7.6.5), no gene assigned.
- Guanosine 3'-diphosphate 5'-triphosphate + H2O -> Diphosphate + GTP C10H12N5O14P3 in the cytosol. Guanosine 3'-diphosphate 5'-triphosphate 3'-diphosphatase (EC 3.1.7.2), no gene assigned.
- Guanosine 3'-diphosphate 5'-triphosphate + H2O -> Guanosine 3',5'-bis(diphosphate) + H+ + Phosphate in the cytosol. Guanosine-5'-triphosphate,3'-diphosphate diphosphatase (EC 3.6.1.11, 3.6.1.40), no gene assigned.
- 4-Methyl-5-(2-hydroxyethyl)-thiazole + ATP C10H12N5O13P3 -> ADP C10H12N5O10P2 + H+ + 4-Methyl-5-(2-phosphoethyl)-thiazole in the cytosol. Hydroxyethylthiazole kinase (EC 2.7.1.50), no gene assigned.
- Chorismate <-> Isochorismate in the cytosol. Isochorismate synthase (EC 5.4.4.2), no gene assigned.
- H2O + Isochorismate -> Pyruvate + 2,3-Dihydro-2,3-dihydroxybenzoate in the cytosol. Isochorismatase (EC 3.3.2.1), no gene assigned.
- 2,3-Dihydro-2,3-dihydroxybenzoate + NAD+ <-> H+ + 2,3-Dihydroxybenzoate + NADH in the cytosol. 2,3-dihydro-2,3-dihydroxybenzoate dehydrogenase (EC 1.3.1.28), no gene assigned.
- 2-Oxoglutarate + H+ + Isochorismate -> CO2 + 2-succinyl-5-enolpyruvyl-6-hydroxy-3-cyclohexene-1-carboxylate in the cytosol. 2-succinyl-5-enolpyruvyl-6-hydroxy-3-cyclohexene-1-carboxylate synthase (EC 2.2.1.9), no gene assigned.
- 2-succinyl-5-enolpyruvyl-6-hydroxy-3-cyclohexene-1-carboxylate -> Pyruvate + 2-Succinyl-6-hydroxy-2,4-cyclohexadiene-1-carboxylate in the cytosol. 2-succinyl-6-hydroxy-2,4-cyclohexadiene 1-carboxylate synthase (EC 4.2.99.20), no gene assigned.
- ATP C10H12N5O13P3 + Lipoate -> Diphosphate + Lipoyl-AMP in the cytosol. Lipoate-ATP adenylate transferase (EC 2.7.7.63, 6.3.1.20), no gene assigned.
- Lipoyl-AMP -> AMP C10H12N5O7P + Lipoate (protein bound) in the cytosol. Lipoyl-adenylate protein ligase, no gene assigned.
- H+ + Octanoyl-ACP (n-C8:0ACP) -> Octanoate (protein bound) + ACP in the cytosol. Lipoyl(octanoyl) transferase, no gene assigned.
- 3-Methyl-2-oxobutanoate + H2O + 5,10-Methylenetetrahydrofolate -> 5,6,7,8-Tetrahydrofolate + 2-Dehydropantoate in the cytosol. 3-methyl-2-oxobutanoate hydroxymethyltransferase (EC 2.1.2.11), no gene assigned.
- H2O + NAD+ -> NMN C11H14N2O8P + 2 H+ + AMP C10H12N5O7P in the cytosol. NAD diphosphatase (EC 3.6.1.22, 3.6.1.9), no gene assigned.
- ATP C10H12N5O13P3 + H+ + NMN C11H14N2O8P -> Diphosphate + NAD+ in the cytosol. Nicotinamide-nucleotide adenylyltransferase (EC 2.7.7.1, 2.7.7.18), no gene assigned.
- H2O + NMN C11H14N2O8P -> Ammonium + Nicotinate D-ribonucleotide in the cytosol. Nicotinamide-nucleotide amidase (EC 3.5.1.42), no gene assigned.
- H2O + NMN C11H14N2O8P -> H+ + Alpha-D-Ribose 5-phosphate + Nicotinamide in the cytosol. NMN nucleosidase (EC 3.2.2.14), no gene assigned.
- H2O + Nicotinamide -> Nicotinate + Ammonium in the cytosol. Nicotinamidase (EC 3.5.1.19), no gene assigned.
- ATP C10H12N5O13P3 + NAD+ -> ADP C10H12N5O10P2 + NADP+ + H+ in the cytosol. NAD kinase (EC 2.7.1.23), no gene assigned.
- H2O + NAD+ -> H+ + Nicotinamide + ADPribose C15H21N5O14P2 in the cytosol. NAD nucleosidase (EC 3.2.2.5, 3.2.2.6, 3.5.1.-), no gene assigned.
- H2O + NADP+ -> Phosphate + NAD+ in the cytosol. NADP phosphatase (EC 3.1.3.-, 3.1.3.1, 3.1.3.2), no gene assigned.
- ATP C10H12N5O13P3 + Deamino-NAD+ + Ammonium -> H+ + Diphosphate + NAD+ + AMP C10H12N5O7P in the cytosol. NAD synthase (nh3) (EC 6.3.1.5, 6.3.5.1), no gene assigned.
- H+ + Malonyl-[acyl-carrier protein] + Malonyl-CoA methyl ester -> CO2 + 3-Oxo-glutaryl-[acyl-carrier protein] methyl ester + CoA in the cytosol. 3-Oxo-glutaryl-[ACP] methyl ester synthase, no gene assigned.
- H+ + NADPH + 3-Oxo-glutaryl-[acyl-carrier protein] methyl ester -> NADP+ + 3-Hydroxyglutaryl-[acyl-carrier protein] methyl ester in the cytosol. 3-Oxo-glutaryl-[ACP] methyl ester reductase, no gene assigned.
- 3-Hydroxyglutaryl-[acyl-carrier protein] methyl ester -> H2O + Enoylglutaryl-[acyl-carrier protein] methyl ester in the cytosol. 3-Oxo-glutaryl-[ACP] methyl ester dehydratase (EC 4.2.1.59), no gene assigned.
- 2-Octaprenyl-6-methoxyphenol + 2 ATP C10H12N5O13P3 + 3 H2O + NAD+ -> 2 ADP C10H12N5O10P2 + 3 H+ + 2-Octaprenyl-6-methoxy-1,4-benzoquinol + 2 Phosphate + NADH in the cytosol. 2-octaprenyl-6-methoxyphenol hydroxylase (anaerobic), no gene assigned.
- 2-Octaprenyl-6-methoxy-1,4-benzoquinol + S-Adenosyl-L-methionine -> H+ + 2-Octaprenyl-3-methyl-6-methoxy- 1,4-benzoquinol + S-Adenosyl-L-homocysteine in the cytosol. 2-Octaprenyl-6-methoxy-benzoquinol methylase (EC 2.1.1.201), no gene assigned.
- 2-Octaprenyl-3-methyl-6-methoxy- 1,4-benzoquinol + 0.5 O2 -> 2-Octaprenyl-3-methyl-5-hydroxy-6-methoxy-1,4-benzoquinol in the cytosol. 2-Octaprenyl-3-methyl-6-methoxy-1,4-benzoquinol hydroxylase, no gene assigned.
- 2-Octaprenyl-3-methyl-5-hydroxy-6-methoxy-1,4-benzoquinol + S-Adenosyl-L-methionine -> H+ + Ubiquinol-8 + S-Adenosyl-L-homocysteine in the cytosol. 3-Dimethylubiquinonol 3-methyltransferase (EC 2.1.1.64), no gene assigned.
- H+ + NADPH + 3-Oxo-pimeloyl-[acyl-carrier protein] methyl ester -> NADP+ + 3-Hydroxypimeloyl-[acyl-carrier protein] methyl ester in the cytosol. 3-Oxo-pimeloyl-[ACP] methyl ester reductase, no gene assigned.
- 3-Hydroxypimeloyl-[acyl-carrier protein] methyl ester -> Enoylpimeloyl-[acyl-carrier protein] methyl ester + H2O in the cytosol. 3-Oxo-pimeloyl-[ACP] methyl ester dehydratase (EC 4.2.1.59), no gene assigned.
- Enoylpimeloyl-[acyl-carrier protein] methyl ester + H+ + NADPH -> Pimeloyl-[acyl-carrier protein] methyl ester + NADP+ in the cytosol. Enoylpimeloyl-[ACP] methyl ester reductase (EC 1.3.1.10), no gene assigned.
- NAD+ + Pyridoxine 5'-phosphate -> H+ + Pyridoxal 5'-phosphate + NADH in the cytosol. Pyridoxine 5'-phosphate oxidase (anaerboic, no gene assigned.
- H2O + Pyridoxal 5'-phosphate -> Pyridoxal + Phosphate in the cytosol. Pyridoxal 5-phosphate phosphatase (EC 3.1.3.74), no gene assigned.
- O2 + Pyridoxine 5'-phosphate -> Hydrogen peroxide + Pyridoxal 5'-phosphate in the cytosol. Pyridoxine 5'-phosphate oxidase (EC 1.4.3.5), no gene assigned.
- H2O + Pyridoxine 5'-phosphate -> Pyridoxine + Phosphate in the cytosol. Pyridoxine 5-phosphate phosphatase (EC 3.1.3.74), no gene assigned.
- 4-Phospho-D-erythronate + NAD+ <-> 2-Oxo-3-hydroxy-4-phosphobutanoate + H+ + NADH in the cytosol. Erythronate 4-phosphate (4per) dehydrogenase (EC 1.1.1.290), no gene assigned.
- 5-Amino-6-(5'-phosphoribitylamino)uracil + H2O -> 4-(1-D-Ribitylamino)-5-aminouracil + Phosphate in the cytosol. Pyrimidine phosphatase (EC 3.1.3.-, 3.1.3.104), no gene assigned.
- 2 5-Amino-4-oxopentanoate -> H+ + 2 H2O + Porphobilinogen in the cytosol. Porphobilinogen synthase (EC 4.2.1.24), no gene assigned.
- H2O + 4 Porphobilinogen -> Hydroxymethylbilane + 4 Ammonium in the cytosol. Hydroxymethylbilane synthase (EC 2.5.1.61, 4.3.1.8), no gene assigned.
- Hydroxymethylbilane -> Uroporphyrinogen III + H2O in the cytosol. Uroporphyrinogen-III synthase (EC 4.2.1.75), no gene assigned.
- 4 H+ + Uroporphyrinogen III -> Coproporphyrinogen III + 4 CO2 in the cytosol. Uroporphyrinogen decarboxylase (uroporphyrinogen III) (EC 4.1.1.37), no gene assigned.
- 2 S-Adenosyl-L-methionine + Coproporphyrinogen III -> 2 CO2 + 2 dad-5 + Protoporphyrinogen IX + 2 met-L in the cytosol. Oxygen Independent coproporphyrinogen-III oxidase (EC 1.3.98.3, 1.3.99.22), no gene assigned.
- 1.5 O2 + Protoporphyrinogen IX -> 3 H2O + Protoporphyrin in the cytosol. Protoporphyrinogen oxidase (aerobic) (EC 1.3.3.4), no gene assigned.
- 3 Fumarate + Protoporphyrinogen IX -> 3 Succinate + Protoporphyrin in the cytosol. Protoporphyrinogen oxidase (anaerobic) (EC 1.3.3.4), no gene assigned.
- N-((R)-4-Phosphopantothenoyl)-L-cysteine + H+ -> CO2 + Pantetheine 4'-phosphate in the cytosol. Phosphopantothenoylcysteine decarboxylase (EC 4.1.1.36), no gene assigned.
- ATP C10H12N5O13P3 + H+ + Pantetheine 4'-phosphate -> Dephospho-CoA + Diphosphate in the cytosol. Pantetheine-phosphate adenylyltransferase (EC 2.7.7.3), no gene assigned.
- ATP C10H12N5O13P3 + Dephospho-CoA -> ADP C10H12N5O10P2 + H+ + CoA in the cytosol. Dephospho-CoA kinase (EC 2.7.1.24), no gene assigned.
- ATP C10H12N5O13P3 + Dephospho-CoA -> 2'-(5''-triphosphoribosyl)-3'-dephospho-CoA + Adenine in the cytosol. Triphosphoribosyl-dephospho-CoA synthase (EC 2.4.2.52), no gene assigned.
- ATP C10H12N5O13P3 + Riboflavin C17H20N4O6 -> ADP C10H12N5O10P2 + H+ + FMN C17H19N4O9P in the cytosol. Riboflavin kinase (EC 2.7.1.26), no gene assigned.
- FMN C17H19N4O9P + H+ + NADH -> Reduced FMN + NAD+ in the cytosol. FMN reductase (EC 1.5.1.-, 1.5.1.36, 1.5.1.39), no gene assigned.
- ATP C10H12N5O13P3 + H+ + ser-L <-> L-seryl-AMP + Diphosphate in the cytosol. (L-seryl)adenylate synthase, no gene assigned.
- Dihydrosirohydrochlorin + NAD+ -> H+ + Sirohydrochlorin + NADH in the cytosol. Sirohydrochlorin dehydrogenase (NAD) (EC 1.3.1.76), no gene assigned.
- ATP C10H12N5O13P3 + CoA + O-Succinylbenzoate -> O-Succinylbenzoyl-CoA + Diphosphate + AMP C10H12N5O7P in the cytosol. O-succinylbenzoate-CoA ligase (EC 6.2.1.26), no gene assigned.
- H2O + Thiamine diphosphate -> H+ + Thiamin monophosphate + Phosphate in the cytosol. Thiamin pyrophosphatase (EC 3.6.1, 3.6.1.-, 3.6.1.15), no gene assigned.
- S-Adenosyl-L-methionine + NADPH + tyr-L -> NADP+ + H+ + P-Cresol + dad-5 + Dehydroglycine + met-L in the cytosol. Tyrosine lyase (EC 4.1.99.19), no gene assigned.
- ADP C10H12N5O10P2 + H+ + Thiamine diphosphate -> Adenosine thiamine triphosphate + Phosphate in the cytosol. ThDP adenylyl transferase (EC 2.7.7), no gene assigned.